One subsystem of AGORA2 Escherichia coli B799, a genome-scale metabolic model of Escherichia coli B799, version 2.01: 11 reactions and 10 genes.

reaction | equation | compartment | EC | gene rule | PMID
1-Phosphatidyl-1D-Myo-Inositol-3, 4-Bisphosphate 4-Phosphohydrolase | H2O + 1-phosphatidyl-1D-myo-inositol 3,4-bisphosphate(5-) => 1-phosphatidyl-1D-myo-inositol 3-phosphate(3-) + phosphate | cytosol | 3.1.3.66 | ESTG_RS05445 | -
Inositol-1, 4, 5-Trisphosphate 3-Kinase | ATP + 1D-myo-inositol 1,4,5-trisphosphate(6-) => ADP + H+ + 1D-myo-inositol 1,3,4,5-tetrakisphosphate(8-) | cytosol | - | WP_000570540.1 or ESTG_RS08860 | -
Inositol-1, 3, 4, 5-Trisphosphate 5-Phosphatase | H2O + 1D-myo-inositol 1,3,4,5-tetrakisphosphate(8-) => 1D-myo-inositol 1,3,4-trisphosphate(6-) + phosphate | cytosol | - | WP_000589439.1 | -
Inositol-1, 4, 5-Trisphosphate 5-Phosphatase | H2O + 1D-myo-inositol 1,4,5-trisphosphate(6-) => (1R,2R,3R,4R,5R,6S)-2,3,5,6-tetrahydroxy-4-(phosphonatooxy)cyclohexyl phosphate + phosphate | cytosol | - | WP_000589439.1 | -
Myo-Inositol 1-Phosphatase | H2O + 1D-myo-inositol 1-phosphate(2-) => myo-inositol + phosphate | cytosol | 3.1.3.25 | ESTG_RS19530 | -
Inositol-3, 4-Bisphosphate 4-Phosphatase | H2O + 1D-myo-Inositol 3,4-bisphosphate => 1D-myo-inositol 3-phosphate(2-) + phosphate | cytosol | 3.1.3.66 | ESTG_RS05445 | -
Myo-Inositol 3-Phosphatase | H2O + 1D-myo-inositol 3-phosphate(2-) => myo-inositol + phosphate | cytosol | 3.1.3.25 | ESTG_RS19530 | -
Myo-Inositol 4-Phosphatase | H2O + 1D-myo-inositol 4-phosphate(2-) => myo-inositol + phosphate | cytosol | 3.1.3.25 | ESTG_RS19530 | -
myo-Inositol-hexakisphosphate 6-phosphohydrolase | H2O + myo-inositol hexakisphosphate(12-) <=> myo-inositol 1,3,4,5,6-pentakisphosphate(10-) + phosphate | cytosol | - | WP_001132955.1 or ESTG_RS04720 | -
Phosphatidylinositol-3,4,5-trisphosphate 3-phosphohydrolase | H2O + 1-phosphatidyl-1D-myo-inositol 3,4,5-trisphosphate(7-) <=> phosphatidylinositol 4,5-bisphosphate + phosphate | cytosol | - | WP_000491500.1 | -
ATP:1-phosphatidyl-1D-myo-inositol-4-phosphate 5-phosphotransferase | ATP + 1-phosphatidyl-1D-myo-inositol 4-phosphate(3-) <=> ADP + H+ + phosphatidylinositol 4,5-bisphosphate | cytosol | - | WP_000818618.1 or WP_000193393.1 | -

Genes: ESTG_RS05445, WP_000589439.1, WP_000570540.1, ESTG_RS08860, ESTG_RS19530, WP_001132955.1, ESTG_RS04720, WP_000491500.1, WP_000818618.1, WP_000193393.1

Subsystem: Inositol phosphate metabolism